One subsystem of JX_bin_7_pep (JianfengLiu1/Biohydrogen_GEMs_iMeta), a genome-scale metabolic model of an organism or community that the file does not name: 7 reactions and 5 genes.
The model file names no subsystems; reactions are grouped by the subsystem or pathway that their identifiers have in BiGG, VMH, KEGG or MetaCyc, so a group may be only a fragment of its pathway.

reaction | equation | compartment | EC | gene rule | PMID
4-(cytidine 5'-diphospho)-2-C-methyl-D-erythritol kinase | 4-(cytidine 5'-diphospho)-2-C-methyl-D-erythritol + ATP → 2-phospho-4-(cytidine 5'-diphospho)-2-C-methyl-D-erythritol + ADP + H+ | cytosol | - | - | -
Dephospho-CoA kinase | ATP + Dephospho-CoA → ADP + CoA + H+ | cytosol | - | JX_bin_7_GM000523 | -
ATP:GTP 3'-diphosphotransferase | ATP + GTP → AMP + Guanosine 3'-diphosphate 5'-triphosphate + H+ | cytosol | 2.7.6.5 | JX_bin_7_GM000321 | -
Purine-nucleoside phosphorylase | Phosphate + N Ribosylnicotinamide ⇌ Nicotinamide + Alpha-D-Ribose 1-phosphate + H+ | cytosol | - | - | -
Staphyloferrin A Mediated Iron Acquisition | Fe2+ + Staphyloferrin A ⇌ Iron bound extracellular staphyloferrin A | extracellular space | - | JX_bin_7_GM000116 | -
Staphyloferrin B Mediated Iron Acquisition | Fe2+ + Staphyloferrin B ⇌ Iron bound extracellular staphyloferrin B | extracellular space | - | JX_bin_7_GM000116 | -
Hydrogen peroxide reductase (thioredoxin) | Hydrogen peroxide + Reduced thioredoxin → 2 H2O + Oxidized thioredoxin | cytosol | 1.11.1.15, 1.11.1.16 | JX_bin_7_GM000163 or JX_bin_7_GM001043 | -

Subsystem: Cofactor and Prosthetic Group Metabolism